# Cardiolipin Biosynthesis CL(i-12:0/a-13:0/a-17:0/a-13:0)[rac] (SMP0408250)

Organism: Mus musculus
Category: Metabolite Pathway / Metabolic

## Description
Cardiolipin (CL) is an important component of the inner mitochondrial membrane where it constitutes about 20% of the total lipid composition. It is essential for the optimal function of numerous enzymes that are involved in mitochondrial energy metabolism (Wikipedia). Cardiolipin biosynthesis occurs mainly in the mitochondria, but there also exists an alternative synthesis route for CDP-diacylglycerol that takes place in the endoplasmic reticulum. This second route may supplement this pathway. All membrane-localized enzymes are coloured dark green in the image. First, dihydroxyacetone phosphate (or glycerone phosphate) from glycolysis is used by the cytosolic enzyme glycerol-3-phosphate dehydrogenase [NAD(+)] to synthesize sn-glycerol 3-phosphate. Second, the mitochondrial outer membrane enzyme glycerol-3-phosphate acyltransferase esterifies an acyl-group to the sn-1 position of sn-glycerol 3-phosphate to form 1-acyl-sn-glycerol 3-phosphate (lysophosphatidic acid or LPA). Third, the enzyme 1-acyl-sn-glycerol-3-phosphate acyltransferase converts LPA into phosphatidic acid (PA or 1,2-diacyl-sn-glycerol 3-phosphate) by esterifying an acyl-group to the sn-2 position of the glycerol backbone. PA is then transferred to the inner mitochondrial membrane to continue cardiolipin synthesis. Fourth, magnesium-dependent phosphatidate cytidylyltransferase catalyzes the conversion of PA into CDP-diacylglycerol. Fifth, CDP-diacylglycerol--glycerol-3-phosphate 3-phosphatidyltransferase synthesizes phosphatidylglycerophosphate (PGP). Sixth, phosphatidylglycerophosphatase and protein-tyrosine phosphatase dephosphorylates PGP to form phosphatidylglycerol (PG). Last, cardiolipin synthase catalyzes the synthesis of cardiolipin by transferring a phosphatidyl group from a second CDP-diacylglycerol to PG. It requires a divalent metal cation cofactor.

## Reactions among these elements
1. Dihydroxyacetone phosphate + NADH => Glycerol 3-phosphate + NAD; catalysed by Glycerol-3-phosphate dehydrogenase [NAD(+)], cytoplasmic (Gpd1)
2. Isododecanoyl-CoA + Glycerol 3-phosphate => Coenzyme A + LysoPA(i-12:0/0:0); catalysed by Glycerol-3-phosphate acyltransferase
3. LysoPA(i-12:0/0:0) + Anteisotridecanoyl-CoA => PA(i-12:0/a-13:0) + Coenzyme A; catalysed by 1-Acyl-sn-glycerol-3-phosphate acyltransferase epsilon
4. Cytidine triphosphate + PA(i-12:0/a-13:0) => Pyrophosphate + CDP-DG(i-12:0/a-13:0); catalysed by Phosphatidate cytidylyltransferase 2
5. CDP-DG(i-12:0/a-13:0) + Glycerol 3-phosphate => PGP(i-12:0/a-13:0) + Cytidine monophosphate; catalysed by CDP-diacylglycerol--glycerol-3-phosphate 3-phosphatidyltransferase, mitochondrial

## Proteins
Glycerol-3-phosphate dehydrogenase [NAD(+)], cytoplasmic (Gpd1, P13707); Glycerol-3-phosphate dehydrogenase [NAD(+)], cytoplasmic (Gpd1, Q5DTS5); 1-Acyl-sn-glycerol-3-phosphate acyltransferase epsilon (Agpat5, Q9D1E8); 1-acyl-sn-glycerol-3-phosphate acyltransferase epsilon (Agpat5, Q8CGN6); Phosphatidate cytidylyltransferase 2 (Cds2, Q99L43); Phosphatidate cytidylyltransferase 2 (Cds2, Q6NSU1); CDP-diacylglycerol--glycerol-3-phosphate 3-phosphatidyltransferase, mitochondrial (Pgs1, Q8BHF7); CDP-diacylglycerol--glycerol-3-phosphate 3-phosphatidyltransferase, mitochondrial (Pgs1, Q8R4R7); Phosphatidylglycerophosphatase and protein-tyrosine phosphatase 1 (Ptpmt1, Q66GT5); Phosphatidylglycerophosphatase and protein-tyrosine phosphatase 1 (Ptpmt1, Q9D622); Glycerol-3-phosphate acyltransferase; Cardiolipin synthase

## Genes in the diagram
Gpam, Crls1

## Metabolites
Anteisotridecanoyl-CoA; CDP-DG(a-17:0/a-13:0); CDP-DG(i-12:0/a-13:0); Coenzyme A; Cytidine monophosphate; Cytidine triphosphate; Dihydroxyacetone phosphate; Glycerol 3-phosphate; Hydrogen Ion; Isododecanoyl-CoA; LysoPA(i-12:0/0:0); NAD; NADH; PA(i-12:0/a-13:0); PG(16:0/16:0); PGP(i-12:0/a-13:0); Phosphate; Pyrophosphate; Water

## References
PMID 3027100, PMID 3755721, PMID 3015943, PMID 1721057, PMID 16682971, PMID 16141072